One subsystem of Gut microbiome atlas model msp_0262, a genome-scale metabolic model of Ruminococcus callidus (metagenomic species pangenome msp_0262): 6 reactions.
The model file names no subsystems; reactions are grouped by the subsystem or pathway that their identifiers have in BiGG, VMH, KEGG or MetaCyc, so a group may be only a fragment of its pathway.

reaction | equation | compartment | EC | gene rule | PMID
Isocitrate:NADP+ oxidoreductase (decarboxylating) | NADP + Isocitrate → NADPH + CO2 + 2-Oxoglutarate | cytosol | 1.1.1.42 | - | -
glutathione hydralase (periplasmic) | H2O + GSH ⇌ L-Glutamate + Cys-Gly | cytosol | 2.3.2.2, 3.4.11.4 | - | -
membrane alanyl aminopeptidase | H2O + Cys-Gly ⇌ Glycine + L-Cysteine | cytosol | 3.4.11.2, 3.4.11.1, 3.4.11.23, 3.4.13.3 | - | -
(5-L-Glutamyl)-L-amino-acid 5-glutamyltransferase (cyclizing) | gamma-Glutamylcysteine → L-Cysteine + 5-Oxoproline | cytosol | 2.3.2.4 | - | -
(5-L-Glutamyl)-L-amino-acid 5-glutamyltransferase (cyclizing) | (5-L-Glutamyl)-L-amino acid → 5-Oxoproline + L-Amino acid | cytosol | 2.3.2.4 | - | -
S-adenosylmethioninamine:cadaverine 3-aminopropyltransferase | S-Adenosylmethioninamine + Cadaverine → H+ + 5-Methylthioadenosine + Aminopropylcadaverine | cytosol | 2.5.1.16 | - | -

Subsystem: Glutathione metabolism